SRR22360830_bin.22 (ParkinsonLab/Chicken_microbiome): glycogen degradation I
Organism: an organism or community that the file does not name
5 reactions and 1 gene.
The model file names no subsystems; reactions are grouped by the subsystem or pathway that their identifiers have in BiGG, VMH, KEGG or MetaCyc, so a group may be only a fragment of its pathway.

reaction | equation | compartment | EC | gene rule | PMID
alpha-D-Glucose 1-phosphate 1,6-phosphomutase | Glucose-1-phosphate <=> D-glucose-6-phosphate | cytosol | 5.4.2.2, 2.7.5.1 | k141_53670_11005_9668 | -
D-Ribose 1,5-phosphomutase | Ribose 1-phosphate <=> ribose-5-phosphate | cytosol | 5.4.2.2, 2.7.5.1 | k141_53670_11005_9668 | -
alpha-D-Hexose 1-phosphate 1,6-phosphomutase | alpha-D-Hexose 1-phosphate <=> alpha-D-Hexose 6-phosphate | cytosol | 5.4.2.2, 2.7.5.1 | k141_53670_11005_9668 | -
alpha-D-glucose 1,6-phosphomutase | Glucose-1-phosphate <=> beta-D-Glucose 6-phosphate | cytosol | 5.4.2.2, 2.7.5.1 | k141_53670_11005_9668 | -
D-Ribose 1,5-phosphomutase | Ribose 1-phosphate <=> alpha-D-Ribose 5-phosphate | cytosol | 5.4.2.2, 2.7.5.1 | k141_53670_11005_9668 | -